Model Exported from COBRA Toolbox (hongzhonglu/yeast_GEM_multi_omics_analysis): Glutathione metabolism
Organism: Saccharomyces cerevisiae S288C
12 reactions and 20 genes.

1. hydrogen peroxide reductase (thioredoxin)
   H+ + hydrogen peroxide + TRX1 → 2 H2O + TRX1 disulphide  (cytoplasm)
   Genes: (TRX2 and AHP1) or (TRX1 and AHP1)
   Note: MetaNetX ID curated (PR #220) | model.S(608,437) curated (PR #222)

2. thioredoxin
   H+ + hydrogen peroxide + TRX1 → 2 H2O + TRX1 disulphide  (cytoplasm)
   Genes: (TRX2 and DOT5) or (DOT5 and TRX1)
   Note: MetaNetX ID curated (PR #220) | model.S(607,795) curated (PR #222)

3. thioredoxin reductase (NADPH)
   NADPH + TRX1 disulphide → NADP(+) + TRX1  (cytoplasm)
   Genes: (TRR1 and TRX2) or (TRR1 and TRX1) or TRR1
   Note: alternative MetaNetX ID MNXR137353 (PR #220) | model.S(601,796) curated (PR #222)

4. Cys-Gly metallodipeptidase DUG1 (EC 3.4.13.-) (Deficient in utilization of glutathione protein 1) (GSH degradosomal complex subunit DUG1)
   H2O + R-S-Cysteinylglycine ⇌ L-glycine + S-Substituted L-cysteine  (cytoplasm)
   Genes: DUG1
   Note: added after new annotation (PR #142)

5. glutathione synthetase
   ATP + L-gamma-glutamyl-L-cysteine + L-glycine → ADP + glutathione + H+ + phosphate  (cytoplasm)
   Genes: GSH2

6. glutathione peridoxase
   2 glutathione + hydrogen peroxide → glutathione disulfide + 2 H2O  (cytoplasm)
   Genes: URE2 or GPX2 or GRX1 or GRX2 or HYR1 or GPX1
   Note: rxnDirection curated (PR #227)

7. glutathione oxidoreductase
   glutathione disulfide + H+ + NADPH → 2 glutathione + NADP(+)  (cytoplasm)
   Genes: (GRX1 and GLR1) or (GRX3 and GLR1) or (GRX2 and GLR1) or (GRX4 and GLR1)

8. Glutathione-specific gamma-glutamylcyclotransferase (Gamma-GCG) (EC 4.3.2.-)
   glutathione → L-cysteinylglycine + 5-oxo-L-proline  (cytoplasm)
   Genes: GCG1
   Note: added after new annotation (PR #142)

9. L-cysteinylglycine dipeptidase
   H2O + L-cysteinylglycine ⇌ L-cysteine + L-glycine  (cytoplasm)
   Genes: DUG1
   Note: added after new annotation (PR #142)

10. S-adenosylmethioninamine:cadaverine 3-aminopropyltransferase
   S-adenosylmethioninamine + cadaverine → 5'-S-methyl-5'-thioadenosine + H+ + aminopropylcadaverine  (cytoplasm)
   Genes: SPE3 or SPE4
   Note: New rxns from databases curation (PR #304)

11. glutathione oxidoreductase
   glutathione disulfide + H+ + NADPH → 2 glutathione + NADP(+)  (cytoplasm)
   Genes: GRX5 and GLR1

12. glutathione peroxidase, mitochondria
   2 glutathione + hydrogen peroxide → glutathione disulfide + 2 H2O  (cytoplasm)
   Genes: GRX5
   Note: rxnDirection curated (PR #227)

Genes: GRX1, GLR1, GRX3, GRX2, GRX4, GRX5, URE2, GPX2, HYR1, GPX1, GSH2, TRX2, AHP1, TRX1, DOT5, TRR1, GCG1, DUG1, SPE3, SPE4